Butanoate metabolism in Bifidobacterium animalis subsp. lactis (strain V9)
Subsystem of Path2Models BMID000000140415, a genome-scale metabolic model of Bifidobacterium animalis subsp. lactis (strain V9). It holds 7 reactions and 8 genes.
The model assigns no subsystems; reactions are grouped by the KEGG pathway of their KEGG reaction, so a group may be only a fragment of its pathway. Arrows are two-way because the pipeline did not curate directions.

1. butanal:NAD+ oxidoreductase (CoA-acylating) (MNXR5687_i), EC 1.2.1.10, 1.2.1.57
   H(+) + NADH(2-) + butanoyl-CoA <-> butanal + CoA + NAD(+)  (intracellular)
   Genes: BalV_0363

2. (R,R)-Butane-2,3-diol:NAD+ oxidoreductase (MNXR5668_i), EC 1.1.1.4
   H(+) + NADH(2-) + (R)-acetoin <-> (R,R)-butane-2,3-diol + NAD(+)  (intracellular)
   Genes: BalV_0704

3. (R)-Acetoin:NAD+ oxidoreductase (MNXR9072_i), EC 1.1.1.303, 1.1.1.4, 1.1.1.5
   H(+) + NADH(2-) + butane-2,3-dione <-> (R)-acetoin + NAD(+)  (intracellular)
   Genes: BalV_0704

4. Succinate:ubiquinone oxidoreductase (MNXR35686_i), EC 1.3.5.1
   succinate(2-) + Ubiquinone <-> Ubiquinol + fumarate(2-)  (intracellular)
   Genes: BalV_1030 or BalV_1031

5. pyruvate:pyruvate acetaldehydetransferase (decarboxylating) (MNXR392_i), EC 2.2.1.6, 4.1.3.18
   H(+) + 2 pyruvate <-> CO(2) + 2-acetyllactate  (intracellular)
   Genes: BalV_0268 or BalV_0269

6. pyruvate:ferredoxin 2-oxidoreductase (CoA-acetylating) (MNXR56605_i), EC 1.2.7.-, 1.2.7.1
   H(+) + CO(2) + reduced ferredoxin + acetyl-CoA(4-) <-> CoA + oxidized ferredoxin + pyruvate  (intracellular)
   Genes: BalV_0677 or BalV_1043

7. Acetyl-CoA:formate C-acetyltransferase (MNXR4175_i), EC 1.97.1.4, 2.3.1.54
   CoA + pyruvate <-> acetyl-CoA(4-) + formate  (intracellular)
   Genes: BalV_1043 or BalV_0677